One subsystem of GCA_003697165.2 (dienerlab/2026_strain_course), a genome-scale metabolic model of an organism or community that the file does not name: 4 reactions and 2 genes.

1. S-adenosyl-L-methionine carboxy-lyase [(5-deoxy-5-adenosyl)(3-aminopropyl)methylsulfonium-forming], EC 4.1.1.50
   H+ + S-Adenosyl-L-methionine => CO2 + S-Adenosylmethioninamine  (cytosol)
   Genes: CP033092_2_3648
   KEGG R00178; MetaNetX MNXR95455

2. S-Adenosylmethioninamine:putrescine 3-aminopropyltransferase, EC 2.5.1.16
   S-Adenosylmethioninamine + Putrescine <=> H+ + 5-Methylthioadenosine + Spermidine  (cytosol)
   Genes: CP033092_2_3647
   KEGG R01920; MetaNetX MNXR95860

3. S-adenosylmethioninamine:spermidine 3-aminopropyltransferase, EC 2.5.1.22
   S-Adenosylmethioninamine + Spermidine <=> H+ + 5-Methylthioadenosine + Spermine  (cytosol)
   Genes: CP033092_2_3647
   KEGG R02869; MetaNetX MNXR96042

4. S-adenosylmethioninamine:cadaverine 3-aminopropyltransferase, EC 2.5.1.16
   S-Adenosylmethioninamine + Cadaverine <=> H+ + 5-Methylthioadenosine + Aminopropylcadaverine  (cytosol)
   Genes: CP033092_2_3647
   KEGG R08359; MetaNetX MNXR95867

Subsystem: spermidine biosynthesis I